A KEGG organism pathway
Organism: Psychromonas sp. GE-S-Ul-11 (Prokaryotes > Bacteria > other Gammaproteobacteria > Psychromonas)
The steps and any description are KEGG's general ones. This genome's genes are matched to them by orthology.
Only part of this genome's gene assignments is listed here.

Reactions
- Acetyl-[acyl-carrier protein] + Malonyl-[acyl-carrier protein] => Acetoacetyl-[acp]. Acetyl-[acyl-carrier protein] + Malonyl-[acyl-carrier protein] <=> Acetoacetyl-[acp] + CO2 + Acyl-carrier protein (R04355, EC 2.3.1.41). Catalysed by 3-oxoacyl-[acyl-carrier-protein] synthase I: fabB (ACJ3XG_15450).
- Butyryl-[acp] + Malonyl-[acyl-carrier protein] => 3-Oxohexanoyl-[acp]. Butyryl-[acp] + Malonyl-[acyl-carrier protein] <=> 3-Oxohexanoyl-[acp] + CO2 + Acyl-carrier protein (R04952, EC 2.3.1.41). Catalysed by 3-oxoacyl-[acyl-carrier-protein] synthase I: fabB.
- Hexanoyl-[acp] + Malonyl-[acyl-carrier protein] => 3-Oxooctanoyl-[acp]. Hexanoyl-[acp] + Malonyl-[acyl-carrier protein] <=> 3-Oxooctanoyl-[acp] + CO2 + Acyl-carrier protein (R04957, EC 2.3.1.41). Catalysed by 3-oxoacyl-[acyl-carrier-protein] synthase I: fabB.
- Octanoyl-[acp] + Malonyl-[acyl-carrier protein] => 3-Oxodecanoyl-[acp]. Octanoyl-[acp] + Malonyl-[acyl-carrier protein] <=> 3-Oxodecanoyl-[acp] + CO2 + Acyl-carrier protein (R04960, EC 2.3.1.41). Catalysed by 3-oxoacyl-[acyl-carrier-protein] synthase I: fabB.
- Decanoyl-[acp] + Malonyl-[acyl-carrier protein] => 3-Oxododecanoyl-[acp]. Decanoyl-[acp] + Malonyl-[acyl-carrier protein] <=> 3-Oxododecanoyl-[acp] + CO2 + Acyl-carrier protein (R04963, EC 2.3.1.41). Catalysed by 3-oxoacyl-[acyl-carrier-protein] synthase I: fabB.
- Dodecanoyl-[acyl-carrier protein] + Malonyl-[acyl-carrier protein] => 3-Oxotetradecanoyl-[acp]. Dodecanoyl-[acyl-carrier protein] + Malonyl-[acyl-carrier protein] <=> 3-Oxotetradecanoyl-[acp] + CO2 + Acyl-carrier protein (R04726, EC 2.3.1.41). Catalysed by 3-oxoacyl-[acyl-carrier-protein] synthase I: fabB.
- Tetradecanoyl-[acp] + Malonyl-[acyl-carrier protein] => 3-Oxohexadecanoyl-[acp]. Tetradecanoyl-[acp] + Malonyl-[acyl-carrier protein] <=> 3-Oxohexadecanoyl-[acp] + CO2 + Acyl-carrier protein (R04968, EC 2.3.1.41). Catalysed by 3-oxoacyl-[acyl-carrier-protein] synthase I: fabB.
- Acyl-[acyl-carrier protein] + Malonyl-[acyl-carrier protein] => 3-Oxoacyl-[acyl-carrier protein]. Acyl-[acyl-carrier protein] + Malonyl-[acyl-carrier protein] <=> 3-Oxoacyl-[acyl-carrier protein] + CO2 + Acyl-carrier protein (R02768, EC 2.3.1.41). Catalysed by 3-oxoacyl-[acyl-carrier-protein] synthase I: fabB.
- Hexadecanoyl-[acp] + Malonyl-[acyl-carrier protein] => 3-Oxostearoyl-[acp]. Hexadecanoyl-[acp] + Malonyl-[acyl-carrier protein] <=> 3-Oxostearoyl-[acp] + Acyl-carrier protein + CO2 (R07762, EC 2.3.1.41). Catalysed by 3-oxoacyl-[acyl-carrier-protein] synthase I: fabB.

This pathway is Fatty acid biosynthesis - Psychromonas sp. GE-S-Ul-11.
KEGG pathway psys00061
Class: Metabolism > Lipid metabolism
